One subsystem of AGORA2 Roseburia intestinalis XB6B4, a genome-scale metabolic model of Roseburia intestinalis XB6B4, version 2.01: 481 reactions and 116 genes (part 3 of 4).

reaction | equation | compartment | EC | gene rule | PMID
beta-glucuronidase reaction product export Gemfibrozil M1 (4-Ring Hydroxylated Metabolite) | Gemfibrozil M1 (4-Ring Hydroxylated Metabolite) [cytosol] -> Gemfibrozil M1 (4-Ring Hydroxylated Metabolite) [extracellular space] | several | - | - | -
beta-glucuronidase reaction product export Gemfibrozil | Gemfibrozil [cytosol] -> Gemfibrozil [extracellular space] | several | - | - | -
Predicted glucuronide ABC transporter glucuronide-thiomethyl-acetaminophen conjugate | ATP [cytosol] + glucuronide-thiomethyl-acetaminophen conjugate [extracellular space] + H2O [cytosol] -> ADP [cytosol] + glucuronide-thiomethyl-acetaminophen conjugate [cytosol] + H+ [cytosol] + phosphate [cytosol] | several | - | 718255.3.3368_60.peg or 718255.3.3369_61.peg or 718255.3.3370_59.peg | -
guanine transport in via proton symport | Guanine [extracellular space] + H+ [extracellular space] -> Guanine [cytosol] + H+ [cytosol] | several | - | - | -
H2O Transport via Diffusion | H2O [extracellular space] <-> H2O [cytosol] | several | - | - | -
hydrogen transport | Hydrogen [cytosol] <-> Hydrogen [extracellular space] | several | - | - | -
Heme transport via ABC system | ATP [cytosol] + H2O [cytosol] + Protoheme [extracellular space] -> ADP [cytosol] + H+ [cytosol] + Protoheme [cytosol] + phosphate [cytosol] | several | 3.6.3.41 | - | -
Mercury (Hg+2) ABC transporter | ATP [cytosol] + H2O [cytosol] + Hg2+ [cytosol] -> ADP [cytosol] + H+ [cytosol] + Hg2+ [extracellular space] + phosphate [cytosol] | several | - | RO1_08930 or RO1_08000 or RO1_37260 or RO1_36420 or RO1_08910 or RO1_01510 or RO1_37250 | -
L-histidine reversible transport via proton symport | H+ [extracellular space] + L-histidine [extracellular space] <-> H+ [cytosol] + L-histidine [cytosol] | several | - | - | -
Hydroxymethylpyrimidine transport via proton symporter | 4-Amino-5-hydroxymethyl-2-methylpyrimidine [extracellular space] + H+ [extracellular space] -> 4-Amino-5-hydroxymethyl-2-methylpyrimidine [cytosol] + H+ [cytosol] | several | - | 718255.3.2255.peg | -
Predicted glucuronide ABC transporter Hesperetin 3,7-Diglucuronide | ATP [cytosol] + H2O [cytosol] + Hesperetin 3,7-Diglucuronide [extracellular space] -> ADP [cytosol] + H+ [cytosol] + Hesperetin 3,7-Diglucuronide [cytosol] + phosphate [cytosol] | several | - | 718255.3.3368_60.peg or 718255.3.3369_61.peg or 718255.3.3370_59.peg | -
Predicted glucuronide ABC transporter Hesperetin 3-O-Glucuronide 7-Sulfate | ATP [cytosol] + H2O [cytosol] + Hesperetin 3-O-Glucuronide 7-Sulfate [extracellular space] -> ADP [cytosol] + H+ [cytosol] + Hesperetin 3-O-Glucuronide 7-Sulfate [cytosol] + phosphate [cytosol] | several | - | 718255.3.3368_60.peg or 718255.3.3369_61.peg or 718255.3.3370_59.peg | -
beta-glucuronidase reaction product export Hesperetin 3-O-Sulfate | Hesperetin 3-O-Sulfate [cytosol] -> Hesperetin 3-O-Sulfate [extracellular space] | several | - | - | -
Predicted glucuronide ABC transporter Hesperetin 7-O-Glucuronide 3-Sulfate | ATP [cytosol] + H2O [cytosol] + Hesperetin 7-O-Glucuronide 3-Sulfate [extracellular space] -> ADP [cytosol] + H+ [cytosol] + Hesperetin 7-O-Glucuronide 3-Sulfate [cytosol] + phosphate [cytosol] | several | - | 718255.3.3368_60.peg or 718255.3.3369_61.peg or 718255.3.3370_59.peg | -
beta-glucuronidase reaction product export Hesperetin 7-O-Sulfate | Hesperetin 7-O-Sulfate [cytosol] -> Hesperetin 7-O-Sulfate [extracellular space] | several | - | - | -
beta-glucuronidase reaction product export Hesperetin | Hesperetin [cytosol] -> Hesperetin [extracellular space] | several | - | - | -
Predicted glucuronide ABC transporter ibuprofen acyl glucuronide | ATP [cytosol] + H2O [cytosol] + ibuprofen acyl glucuronide [extracellular space] -> ADP [cytosol] + H+ [cytosol] + ibuprofen acyl glucuronide [cytosol] + phosphate [cytosol] | several | - | 718255.3.3368_60.peg or 718255.3.3369_61.peg or 718255.3.3370_59.peg | -
beta-glucuronidase reaction product export ibuprofen-S | ibuprofen-S [cytosol] -> ibuprofen-S [extracellular space] | several | - | - | -
L-isoleucine transport via ABC system | ATP [cytosol] + H2O [cytosol] + L-isoleucine [extracellular space] -> ADP [cytosol] + H+ [cytosol] + L-isoleucine [cytosol] + phosphate [cytosol] | several | - | 718255.3.3220_22.peg or 718255.3.3221_23.peg or 718255.3.3222_26.peg or 718255.3.3223_25.peg or 718255.3.3224_24.peg | -
Transport of L-Isoleucine  via Diffusion | L-isoleucine [extracellular space] <-> L-isoleucine [cytosol] | several | - | 718255.3.658_30.peg | -
L isoleucine transport in via proton symport | H+ [extracellular space] + L-isoleucine [extracellular space] -> H+ [cytosol] + L-isoleucine [cytosol] | several | - | RO1_03910 | -
Predicted glucuronide ABC transporter Indomethacin Glucuronide | ATP [cytosol] + H2O [cytosol] + Indomethacin Glucuronide [extracellular space] -> ADP [cytosol] + H+ [cytosol] + Indomethacin Glucuronide [cytosol] + phosphate [cytosol] | several | - | 718255.3.3368_60.peg or 718255.3.3369_61.peg or 718255.3.3370_59.peg | -
beta-glucuronidase reaction product export Indomethacin | Indomethacin [cytosol] -> Indomethacin [extracellular space] | several | - | - | -
Inulin import through ABC transport system | ATP [cytosol] + H2O [cytosol] + Chicory inulin [extracellular space] -> ADP [cytosol] + H+ [cytosol] + Chicory inulin [cytosol] + phosphate [cytosol] | several | - | - | -
Predicted glucuronide ABC transporter Indanyl Glucuronide M1 | ATP [cytosol] + H2O [cytosol] + Indanyl Glucuronide M1 [extracellular space] -> ADP [cytosol] + H+ [cytosol] + Indanyl Glucuronide M1 [cytosol] + phosphate [cytosol] | several | - | 718255.3.3368_60.peg or 718255.3.3369_61.peg or 718255.3.3370_59.peg | -
beta-glucuronidase reaction product export Indinavir | Indinavir [cytosol] -> Indinavir [extracellular space] | several | - | - | -
Predicted glucuronide ABC transporter Isosorbide 5-Mononitrate 2-Beta-D-Glucuronide | ATP [cytosol] + H2O [cytosol] + Isosorbide 5-Mononitrate 2-Beta-D-Glucuronide [extracellular space] -> ADP [cytosol] + H+ [cytosol] + Isosorbide 5-Mononitrate 2-Beta-D-Glucuronide [cytosol] + phosphate [cytosol] | several | - | 718255.3.3368_60.peg or 718255.3.3369_61.peg or 718255.3.3370_59.peg | -
beta-glucuronidase reaction product export Isosorbide 5-Mononitrate | Isosorbide 5-Mononitrate [cytosol] -> Isosorbide 5-Mononitrate [extracellular space] | several | - | - | -
Predicted glucuronide ABC transporter Ketoprofen Glucuronide | ATP [cytosol] + H2O [cytosol] + Ketoprofen Glucuronide [extracellular space] -> ADP [cytosol] + H+ [cytosol] + Ketoprofen Glucuronide [cytosol] + phosphate [cytosol] | several | - | 718255.3.3368_60.peg or 718255.3.3369_61.peg or 718255.3.3370_59.peg | -
beta-glucuronidase reaction product export Ketoprofen (2-(3-Benzoylphenyl)Propionic Acid) | Ketoprofen (2-(3-Benzoylphenyl)Propionic Acid) [cytosol] -> Ketoprofen (2-(3-Benzoylphenyl)Propionic Acid) [extracellular space] | several | - | - | -
Lactulose transport via proton symport | H+ [extracellular space] + Lactulose [extracellular space] <-> H+ [cytosol] + Lactulose [cytosol] | several | - | - | -
L-leucine transport via ABC system | ATP [cytosol] + H2O [cytosol] + L-leucine [extracellular space] -> ADP [cytosol] + H+ [cytosol] + L-leucine [cytosol] + phosphate [cytosol] | several | - | 718255.3.3220_22.peg or 718255.3.3221_23.peg or 718255.3.3222_26.peg or 718255.3.3223_25.peg or 718255.3.3224_24.peg | -
L-leucine reversible transport via proton symport | H+ [extracellular space] + L-leucine [extracellular space] <-> H+ [cytosol] + L-leucine [cytosol] | several | - | RO1_03910 | -
Linoleic Acid (N-C18:2) Transport in via Diffusion | linoleate [extracellular space] <-> linoleate [cytosol] | several | - | - | -
beta-glucuronidase reaction product export Losartan-E3174/ losartan-M6 | Losartan-E3174/ losartan-M6 [cytosol] -> Losartan-E3174/ losartan-M6 [extracellular space] | several | - | - | -
Predicted glucuronide ABC transporter Losartan-N1-glucuronide | ATP [cytosol] + H2O [cytosol] + Losartan-N1-glucuronide [extracellular space] -> ADP [cytosol] + H+ [cytosol] + Losartan-N1-glucuronide [cytosol] + phosphate [cytosol] | several | - | 718255.3.3368_60.peg or 718255.3.3369_61.peg or 718255.3.3370_59.peg | -
Predicted glucuronide ABC transporter Losartan-M4 (glucuronide derivative) | ATP [cytosol] + H2O [cytosol] + Losartan-M4 (glucuronide derivative) [extracellular space] -> ADP [cytosol] + H+ [cytosol] + Losartan-M4 (glucuronide derivative) [cytosol] + phosphate [cytosol] | several | - | 718255.3.3368_60.peg or 718255.3.3369_61.peg or 718255.3.3370_59.peg | -
Predicted glucuronide ABC transporter Losartan-N2-glucuronide / Losartan-M7 | ATP [cytosol] + H2O [cytosol] + Losartan-N2-glucuronide / Losartan-M7 [extracellular space] -> ADP [cytosol] + H+ [cytosol] + Losartan-N2-glucuronide / Losartan-M7 [cytosol] + phosphate [cytosol] | several | - | 718255.3.3368_60.peg or 718255.3.3369_61.peg or 718255.3.3370_59.peg | -
beta-glucuronidase reaction product export Losartan | Losartan [cytosol] -> Losartan [extracellular space] | several | - | - | -
L-lysine reversible transport via proton symport | H+ [extracellular space] + L-lysine [extracellular space] <-> H+ [cytosol] + L-lysine [cytosol] | several | - | - | -
L-Lactate Reversible Transport via Proton Symport | H+ [extracellular space] + L-lactate [extracellular space] <-> H+ [cytosol] + L-lactate [cytosol] | several | - | - | -
maltohexaose transport via ABC system | ATP [cytosol] + H2O [cytosol] + Maltohexaose [extracellular space] -> ADP [cytosol] + H+ [cytosol] + Maltohexaose [cytosol] + phosphate [cytosol] | several | - | RO1_26430 or (RO1_26440 or RO1_25120) or (RO1_09140 or RO1_06370 or RO1_26420) | -
Maltotriose transport via ABC system | ATP [cytosol] + H2O [cytosol] + maltotriose [extracellular space] -> ADP [cytosol] + H+ [cytosol] + maltotriose [cytosol] + phosphate [cytosol] | several | 3.6.3 | (RO1_09140 or RO1_26420 or RO1_06370) and (RO1_26440 or RO1_25120) and unknown gene and RO1_26430 | -
maltose transport via ABC system | ATP [cytosol] + H2O [cytosol] + Maltose [extracellular space] -> ADP [cytosol] + H+ [cytosol] + Maltose [cytosol] + phosphate [cytosol] | several | 3.6.3.19 | (RO1_19050 and (RO1_31230 or RO1_10840 or RO1_08680 or RO1_41340) and (RO1_18050 or RO1_41350 or RO1_10820 or RO1_19030 or RO1_31200)) or RO1_23520 or ((RO1_25120 or RO1_26440) and RO1_26430 and (RO1_09140 or RO1_26420 or RO1_06370)) | -
maltose transport via PEP:Pyr PTS | Maltose [extracellular space] + Phosphoenolpyruvate [cytosol] -> Maltose 6-phosphate [cytosol] + Pyruvate [cytosol] | several | - | unknown genes and (RO1_07510 or RO1_07520 or RO1_31650) and unknown gene | -
mannotriose transport via ABC transporter | ATP [cytosol] + H2O [cytosol] + mannotriose (beta-1,4) [extracellular space] -> ADP [cytosol] + H+ [cytosol] + mannotriose (beta-1,4) [cytosol] + phosphate [cytosol] | several | - | - | -
mannose transport via ABC transporter | ATP [cytosol] + H2O [cytosol] + D-Mannose [extracellular space] -> ADP [cytosol] + H+ [cytosol] + D-Mannose [cytosol] + phosphate [cytosol] | several | - | - | -
D-mannose transport via PEP:Pyr PTS | D-Mannose [extracellular space] + Phosphoenolpyruvate [cytosol] -> D-Mannose 6-phosphate [cytosol] + Pyruvate [cytosol] | several | - | unknown genes and (RO1_07510 or RO1_07520 or RO1_31650) and unknown gene | -
Predicted glucuronide ABC transporter Midazolam-glucuronide | ATP [cytosol] + H2O [cytosol] + Midazolam-Glucuronide [extracellular space] -> ADP [cytosol] + H+ [cytosol] + Midazolam-Glucuronide [cytosol] + phosphate [cytosol] | several | - | 718255.3.3368_60.peg or 718255.3.3369_61.peg or 718255.3.3370_59.peg | -
Predicted glucuronide ABC transporter Midazolam Glucuronide | ATP [cytosol] + H2O [cytosol] + Midazolam Glucuronide [extracellular space] -> ADP [cytosol] + H+ [cytosol] + Midazolam Glucuronide [cytosol] + phosphate [cytosol] | several | - | 718255.3.3368_60.peg or 718255.3.3369_61.peg or 718255.3.3370_59.peg | -
beta-glucuronidase reaction product export Midazolam | Midazolam [cytosol] -> Midazolam [extracellular space] | several | - | - | -
melibiose transport via ABC system (import) | ATP [cytosol] + H2O [cytosol] + Melibiose [extracellular space] -> ADP [cytosol] + H+ [cytosol] + Melibiose [cytosol] + phosphate [cytosol] | several | - | - | -
Melibiose transport in via symport, reversible | H+ [extracellular space] + Melibiose [extracellular space] <-> H+ [cytosol] + Melibiose [cytosol] | several | - | RO1_34340 or RO1_10640 | -
L-methionyl-L-alanine transport via ABC system | ATP [cytosol] + H2O [cytosol] + L-methionyl-L-alanine [extracellular space] -> ADP [cytosol] + H+ [cytosol] + L-methionyl-L-alanine [cytosol] + phosphate [cytosol] | several | - | (RO1_06270 or RO1_20470 or RO1_19250) or (RO1_06290 or RO1_19230) or (RO1_20460 or RO1_19240 or RO1_06260) or (RO1_20430 or RO1_06250 or RO1_19210) | -
D-methionine transport via ABC system | ATP [cytosol] + H2O [cytosol] + D-Methionine [extracellular space] -> ADP [cytosol] + H+ [cytosol] + D-Methionine [cytosol] + phosphate [cytosol] | several | - | unknown gene and RO1_34230 and RO1_34220 | -
L-methionine S-oxide transport via ABC system | ATP [cytosol] + H2O [cytosol] + L-Methionine Sulfoxide [extracellular space] -> ADP [cytosol] + H+ [cytosol] + L-Methionine Sulfoxide [cytosol] + phosphate [cytosol] | several | - | unknown gene and RO1_34230 and RO1_34220 | -
L-methionine R-oxide transport via ABC system | ATP [cytosol] + H2O [cytosol] + L-methionine-R-sulfoxide [extracellular space] -> ADP [cytosol] + H+ [cytosol] + L-methionine-R-sulfoxide [cytosol] + phosphate [cytosol] | several | - | RO1_34230 and RO1_34220 and unknown gene | -
Predicted glucuronide ABC transporter Misonidazole Glucuronide | ATP [cytosol] + H2O [cytosol] + Misonidazole Glucuronide [extracellular space] -> ADP [cytosol] + H+ [cytosol] + Misonidazole Glucuronide [cytosol] + phosphate [cytosol] | several | - | 718255.3.3368_60.peg or 718255.3.3369_61.peg or 718255.3.3370_59.peg | -
beta-glucuronidase reaction product export Misonidazole | Misonidazole [cytosol] -> Misonidazole [extracellular space] | several | - | - | -
Menaquinone secretion (menaquinone 7) | Menaquinone 7 [extracellular space] -> Menaquinone 7 [cytosol] | several | - | - | -
mannitol transport via PEP:Pyr PTS | D-Mannitol [extracellular space] + Phosphoenolpyruvate [cytosol] -> D-Mannitol 1-phosphate [cytosol] + Pyruvate [cytosol] | several | - | unknown gene and (RO1_31650 or RO1_07520 or RO1_07510) and unknown genes | -
manganese transport in via proton symport | H+ [extracellular space] + Mn2+ [extracellular space] -> H+ [cytosol] + Mn2+ [cytosol] | several | - | - | -
Predicted glucuronide ABC transporter Morphine 3-Glucuronide | ATP [cytosol] + H2O [cytosol] + Morphine 3-Glucuronide [extracellular space] -> ADP [cytosol] + H+ [cytosol] + Morphine 3-Glucuronide [cytosol] + phosphate [cytosol] | several | - | 718255.3.3368_60.peg or 718255.3.3369_61.peg or 718255.3.3370_59.peg | -
Predicted glucuronide ABC transporter Morphine 6-Glucuronide | ATP [cytosol] + H2O [cytosol] + Morphine 6-Glucuronide [extracellular space] -> ADP [cytosol] + H+ [cytosol] + Morphine 6-Glucuronide [cytosol] + phosphate [cytosol] | several | - | 718255.3.3368_60.peg or 718255.3.3369_61.peg or 718255.3.3370_59.peg | -
beta-glucuronidase reaction product export Morphine | Morphine [cytosol] -> Morphine [extracellular space] | several | - | - | -
Predicted glucuronide ABC transporter Metronidazole Beta-D-Glucuronide | ATP [cytosol] + H2O [cytosol] + Metronidazole Beta-D-Glucuronide [extracellular space] -> ADP [cytosol] + H+ [cytosol] + Metronidazole Beta-D-Glucuronide [cytosol] + phosphate [cytosol] | several | - | 718255.3.3368_60.peg or 718255.3.3369_61.peg or 718255.3.3370_59.peg | -
beta-glucuronidase reaction product export Metronidazole | Metronidazole [cytosol] -> Metronidazole [extracellular space] | several | - | - | -
Uptake of Nicotinic Acid | Nicotinate [extracellular space] -> Nicotinate [cytosol] | several | - | 718255.3.3734.peg | -
Sodium Proton Antiporter (H:Na Is 1:1) | H+ [extracellular space] + Sodium [cytosol] <-> H+ [cytosol] + Sodium [extracellular space] | several | - | RO1_08520 or (RO1_39990 and RO1_08520) | -
Transport of Ammonium ion | Ammonium [extracellular space] <-> Ammonium [cytosol] | several | 3.2.1.18 | - | -
Predicted glucuronide ABC transporter Nisoldipine (M5) Glucuronide | ATP [cytosol] + H2O [cytosol] + Nisoldipine (M5) Glucuronide [extracellular space] -> ADP [cytosol] + H+ [cytosol] + Nisoldipine (M5) Glucuronide [cytosol] + phosphate [cytosol] | several | - | 718255.3.3368_60.peg or 718255.3.3369_61.peg or 718255.3.3370_59.peg | -
beta-glucuronidase reaction product export Nisoldipine (M5) | Nisoldipine (M5) [cytosol] -> Nisoldipine (M5) [extracellular space] | several | - | - | -
Predicted glucuronide ABC transporter Norverapamil Glucuronide | ATP [cytosol] + H2O [cytosol] + Norverapamil Glucuronide [extracellular space] -> ADP [cytosol] + H+ [cytosol] + Norverapamil Glucuronide [cytosol] + phosphate [cytosol] | several | - | 718255.3.3368_60.peg or 718255.3.3369_61.peg or 718255.3.3370_59.peg | -
beta-glucuronidase reaction product export Norverapamil | Norverapamil [cytosol] -> Norverapamil [extracellular space] | several | - | - | -
Predicted glucuronide ABC transporter N-Hydroxylated Phenacetin Glucuronide | N-Hydroxylated Phenacetin Glucuronide [extracellular space] + ATP [cytosol] + H2O [cytosol] -> N-Hydroxylated Phenacetin Glucuronide [cytosol] + ADP [cytosol] + H+ [cytosol] + phosphate [cytosol] | several | - | 718255.3.3368_60.peg or 718255.3.3369_61.peg or 718255.3.3370_59.peg | -
beta-glucuronidase reaction product export N-Hydroxylated Phenacetin | N-Hydroxylated Phenacetin [cytosol] -> N-Hydroxylated Phenacetin [extracellular space] | several | - | - | -
O2 transport in via diffusion | O2 [extracellular space] -> O2 [cytosol] | several | - | - | -
Predicted glucuronide ABC transporter O-Desmethylepigalantamine Glucuronide | ATP [cytosol] + H2O [cytosol] + O-Desmethylepigalantamine Glucuronide [extracellular space] -> ADP [cytosol] + H+ [cytosol] + O-Desmethylepigalantamine Glucuronide [cytosol] + phosphate [cytosol] | several | - | 718255.3.3368_60.peg or 718255.3.3369_61.peg or 718255.3.3370_59.peg | -
beta-glucuronidase reaction product export O-Desmethylepigalantamine | O-Desmethylepigalantamine [cytosol] -> O-Desmethylepigalantamine [extracellular space] | several | - | - | -
Predicted glucuronide ABC transporter O-Desmethylgalantamine Glucuronide | ATP [cytosol] + H2O [cytosol] + O-Desmethylgalantamine Glucuronide [extracellular space] -> ADP [cytosol] + H+ [cytosol] + O-Desmethylgalantamine Glucuronide [cytosol] + phosphate [cytosol] | several | - | 718255.3.3368_60.peg or 718255.3.3369_61.peg or 718255.3.3370_59.peg | -
beta-glucuronidase reaction product export O-Desmethylgalantamine | O-Desmethylgalantamine [cytosol] -> O-Desmethylgalantamine [extracellular space] | several | - | - | -
Predicted glucuronide ABC transporter Etravarine Monohydroxylated Glucuronide (M7) | ATP [cytosol] + H2O [cytosol] + Etravarine Monohydroxylated Glucuronide (M7) [extracellular space] -> ADP [cytosol] + H+ [cytosol] + Etravarine Monohydroxylated Glucuronide (M7) [cytosol] + phosphate [cytosol] | several | - | 718255.3.3368_60.peg or 718255.3.3369_61.peg or 718255.3.3370_59.peg | -
beta-glucuronidase reaction product export Etravarine Monohydroxylated (M1  M2  M3) | Etravarine Monohydroxylated (M1, M2, M3) [cytosol] -> Etravarine Monohydroxylated (M1, M2, M3) [extracellular space] | several | - | - | -
Predicted glucuronide ABC transporter Phenobarbital O-Glucuronide | ATP [cytosol] + H2O [cytosol] + Phenobarbital O-Glucuronide [extracellular space] -> ADP [cytosol] + H+ [cytosol] + Phenobarbital O-Glucuronide [cytosol] + phosphate [cytosol] | several | - | 718255.3.3368_60.peg or 718255.3.3369_61.peg or 718255.3.3370_59.peg | -
beta-glucuronidase reaction product export P-Hydroxyphenobarbital | P-Hydroxyphenobarbital [cytosol] -> P-Hydroxyphenobarbital [extracellular space] | several | - | - | -
Lead (Pb+2) ABC transporter | ATP [cytosol] + H2O [cytosol] + Lead [cytosol] -> ADP [cytosol] + H+ [cytosol] + Lead [extracellular space] + phosphate [cytosol] | several | - | RO1_36420 or RO1_08910 or RO1_37260 or RO1_08000 or RO1_08930 or RO1_37250 or RO1_01510 | -
p-cresol transport via proton symport | H+ [extracellular space] + p-Cresol [extracellular space] <-> H+ [cytosol] + p-Cresol [cytosol] | several | - | - | -
Predicted glucuronide ABC transporter 3-(3-Hydroxyphenyl)Propionate Glucuronide | ATP [cytosol] + H2O [cytosol] + 3-(3-Hydroxyphenyl)Propionate Glucuronide [extracellular space] -> ADP [cytosol] + H+ [cytosol] + 3-(3-Hydroxyphenyl)Propionate Glucuronide [cytosol] + phosphate [cytosol] | several | - | 718255.3.3368_60.peg or 718255.3.3369_61.peg or 718255.3.3370_59.peg | -
beta-glucuronidase reaction product export 3-(3-hydroxyphenyl)propionate | p-hydroxyphenylpropionic acid [cytosol] -> p-hydroxyphenylpropionic acid [extracellular space] | several | - | - | -
Predicted glucuronide ABC transporter Phenacetin Glucuronide | ATP [cytosol] + H2O [cytosol] + Phenacetin Glucuronide [extracellular space] -> ADP [cytosol] + H+ [cytosol] + Phenacetin Glucuronide [cytosol] + phosphate [cytosol] | several | - | 718255.3.3368_60.peg or 718255.3.3369_61.peg or 718255.3.3370_59.peg | -
pimelate transport via diffusion, reversible | Pimelate [extracellular space] <-> Pimelate [cytosol] | several | - | - | -
phosphate transport via ABC system | ATP [cytosol] + H2O [cytosol] + phosphate [extracellular space] -> ADP [cytosol] + H+ [cytosol] + 2 phosphate [cytosol] | several | 3.6.3.27 | (RO1_33510 or RO1_00600) and RO1_00610 and RO1_00620 and RO1_00630 | -
PIt7ir | 3 Sodium [extracellular space] + phosphate [extracellular space] -> 3 Sodium [cytosol] + phosphate [cytosol] | several | - | RO1_33500 or RO1_00650 or RO1_09760 | -
Pantothenate sodium symporter | Sodium [extracellular space] + (R)-Pantothenate [extracellular space] -> Sodium [cytosol] + (R)-Pantothenate [cytosol] | several | - | 718255.3.2680.peg | -
Propionate transport via proton symport reversible | H+ [cytosol] + Propionate [cytosol] <-> H+ [extracellular space] + Propionate [extracellular space] | several | - | - | -
Predicted glucuronide ABC transporter Probenecid Acyl Beta-D-Glucuronide | ATP [cytosol] + H2O [cytosol] + Probenecid Acyl Beta-D-Glucuronide [extracellular space] -> ADP [cytosol] + H+ [cytosol] + phosphate [cytosol] + Probenecid Acyl Beta-D-Glucuronide [cytosol] | several | - | 718255.3.3368_60.peg or 718255.3.3369_61.peg or 718255.3.3370_59.peg | -
beta-glucuronidase reaction product export Probenecid | Probenecid [cytosol] -> Probenecid [extracellular space] | several | - | - | -
Predicted glucuronide ABC transporter Prontosil Glucuronide | ATP [cytosol] + H2O [cytosol] + Prontosil Glucuronide [extracellular space] -> ADP [cytosol] + H+ [cytosol] + phosphate [cytosol] + Prontosil Glucuronide [cytosol] | several | - | 718255.3.3368_60.peg or 718255.3.3369_61.peg or 718255.3.3370_59.peg | -
beta-glucuronidase reaction product export Prontosil | Prontosil [cytosol] -> Prontosil [extracellular space] | several | - | - | -
Predicted glucuronide ABC transporter Propranolol Glucuronide | ATP [cytosol] + H2O [cytosol] + Propranolol Glucuronide [extracellular space] -> ADP [cytosol] + H+ [cytosol] + phosphate [cytosol] + Propranolol Glucuronide [cytosol] | several | - | 718255.3.3368_60.peg or 718255.3.3369_61.peg or 718255.3.3370_59.peg | -
beta-glucuronidase reaction product export Propranolol | Propranolol [cytosol] -> Propranolol [extracellular space] | several | - | - | -
proline transporter | Sodium [extracellular space] + L-proline [extracellular space] <-> Sodium [cytosol] + L-proline [cytosol] | several | - | RO1_14850 | -
Predicted glucuronide ABC transporter Paroxetine Mii Glucuronide | ATP [cytosol] + H2O [cytosol] + Paroxetine Mii Glucuronide [extracellular space] -> ADP [cytosol] + H+ [cytosol] + phosphate [cytosol] + Paroxetine Mii Glucuronide [cytosol] | several | - | 718255.3.3368_60.peg or 718255.3.3369_61.peg or 718255.3.3370_59.peg | -
beta-glucuronidase reaction product export Paroxetine Mii | Paroxetine Mii [cytosol] -> Paroxetine Mii [extracellular space] | several | - | - | -
Predicted glucuronide ABC transporter Paroxetine Mi Glucuronide | ATP [cytosol] + H2O [cytosol] + Paroxetine Mi Glucuronide [extracellular space] -> ADP [cytosol] + H+ [cytosol] + phosphate [cytosol] + Paroxetine Mi Glucuronide [cytosol] | several | - | 718255.3.3368_60.peg or 718255.3.3369_61.peg or 718255.3.3370_59.peg | -
beta-glucuronidase reaction product export Paroxetine Mi | Paroxetine Mi [cytosol] -> Paroxetine Mi [extracellular space] | several | - | - | -
Predicted glucuronide ABC transporter pitavastatin-glucuronide | ATP [cytosol] + H2O [cytosol] + pitavastatin-glucuronide [extracellular space] -> ADP [cytosol] + H+ [cytosol] + phosphate [cytosol] + pitavastatin-glucuronide [cytosol] | several | - | 718255.3.3368_60.peg or 718255.3.3369_61.peg or 718255.3.3370_59.peg | -
beta-glucuronidase reaction product export pitavastatin | pitavastatin [cytosol] -> pitavastatin [extracellular space] | several | - | - | -
Predicted glucuronide ABC transporter pravastatin glucuronide | ATP [cytosol] + H2O [cytosol] + pravastatin glucuronide [extracellular space] -> ADP [cytosol] + H+ [cytosol] + phosphate [cytosol] + pravastatin glucuronide [cytosol] | several | - | 718255.3.3368_60.peg or 718255.3.3369_61.peg or 718255.3.3370_59.peg | -
beta-glucuronidase reaction product export pravastatin | pravastatin [cytosol] -> pravastatin [extracellular space] | several | - | - | -
Pyridoxamine transport via ECF transporter | ATP [cytosol] + H2O [cytosol] + Pyridoxamine [extracellular space] -> ADP [cytosol] + H+ [cytosol] + phosphate [cytosol] + Pyridoxamine [cytosol] | several | - | - | -
Pyridoxine transport via ECF transporter | ATP [cytosol] + H2O [cytosol] + Pyridoxine [extracellular space] -> ADP [cytosol] + H+ [cytosol] + phosphate [cytosol] + Pyridoxine [cytosol] | several | - | 718255.3.3848_18.peg | -
Predicted glucuronide ABC transporter Lactam N-Glucuronide Of R406 | ATP [cytosol] + H2O [cytosol] + Lactam N-Glucuronide Of R406 [extracellular space] -> ADP [cytosol] + H+ [cytosol] + phosphate [cytosol] + Lactam N-Glucuronide Of R406 [cytosol] | several | - | 718255.3.3368_60.peg or 718255.3.3369_61.peg or 718255.3.3370_59.peg | -
beta-glucuronidase reaction product export R406 | R406 [cytosol] -> R406 [extracellular space] | several | - | - | -
Predicted glucuronide ABC transporter Glucuronide R529 | ATP [cytosol] + H2O [cytosol] + Glucuronide R529 [extracellular space] -> ADP [cytosol] + H+ [cytosol] + phosphate [cytosol] + Glucuronide R529 [cytosol] | several | - | 718255.3.3368_60.peg or 718255.3.3369_61.peg or 718255.3.3370_59.peg | -
beta-glucuronidase reaction product export R529 | R529 [cytosol] -> R529 [extracellular space] | several | - | - | -
raffinose transport via ABC system (import) | ATP [cytosol] + H2O [cytosol] + Raffinose [extracellular space] -> ADP [cytosol] + H+ [cytosol] + phosphate [cytosol] + Raffinose [cytosol] | several | - | - | -
Predicted glucuronide ABC transporter regorafenib-glucuronide | ATP [cytosol] + H2O [cytosol] + regorafenib-N-ß-glucuronide [extracellular space] -> ADP [cytosol] + H+ [cytosol] + phosphate [cytosol] + regorafenib-N-ß-glucuronide [cytosol] | several | - | 718255.3.3368_60.peg or 718255.3.3369_61.peg or 718255.3.3370_59.peg | -
beta-glucuronidase reaction product export regorafenib | Regorafenib [cytosol] -> Regorafenib [extracellular space] | several | - | - | -
Predicted glucuronide ABC transporter Repaglinide Acyl-Beta-D-Glucuronide | ATP [cytosol] + H2O [cytosol] + Repaglinide Acyl-Beta-D-Glucuronide [extracellular space] -> ADP [cytosol] + H+ [cytosol] + phosphate [cytosol] + Repaglinide Acyl-Beta-D-Glucuronide [cytosol] | several | - | 718255.3.3368_60.peg or 718255.3.3369_61.peg or 718255.3.3370_59.peg | -
beta-glucuronidase reaction product export Repaglinide | Repaglinide [cytosol] -> Repaglinide [extracellular space] | several | - | - | -
riboflavin transport in via proton symport reversible | H+ [extracellular space] + Riboflavin [extracellular space] <-> H+ [cytosol] + Riboflavin [cytosol] | several | - | RO1_38710 or RO1_38700 | -
Predicted glucuronide ABC transporter SKF 104557 Carbamyl Glucuronide | ATP [cytosol] + H2O [cytosol] + SKF 104557 Carbamyl Glucuronide [extracellular space] -> ADP [cytosol] + H+ [cytosol] + phosphate [cytosol] + SKF 104557 Carbamyl Glucuronide [cytosol] | several | - | 718255.3.3368_60.peg or 718255.3.3369_61.peg or 718255.3.3370_59.peg | -
beta-glucuronidase reaction product export SKF 104557  (N-Despropyl Ropinirole) | SKF 104557 (N-Despropyl Ropinirole) [cytosol] -> SKF 104557 (N-Despropyl Ropinirole) [extracellular space] | several | - | - | -
Predicted glucuronide ABC transporter SKF 96990 Glucuronide | ATP [cytosol] + H2O [cytosol] + SKF 96990 Glucuronide [extracellular space] -> ADP [cytosol] + H+ [cytosol] + phosphate [cytosol] + SKF 96990 Glucuronide [cytosol] | several | - | 718255.3.3368_60.peg or 718255.3.3369_61.peg or 718255.3.3370_59.peg | -
beta-glucuronidase reaction product export SKF 96990 | SKF 96990 [cytosol] -> SKF 96990 [extracellular space] | several | - | - | -
Predicted glucuronide ABC transporter SKF 89124 Glucuronide | ATP [cytosol] + H2O [cytosol] + SKF 89124 Glucuronide [extracellular space] -> ADP [cytosol] + H+ [cytosol] + phosphate [cytosol] + SKF 89124 Glucuronide [cytosol] | several | - | 718255.3.3368_60.peg or 718255.3.3369_61.peg or 718255.3.3370_59.peg | -
beta-glucuronidase reaction product export Hydroxy Ropinirole | Hydroxy Ropinirole [cytosol] -> Hydroxy Ropinirole [extracellular space] | several | - | - | -

Subsystem: Transport, extracellular